PlantCellRBA_with_BIGGid (RBAgroup/RBA-models): leucine synthesis
Organism: Arabidopsis thaliana
6 reactions and 13 genes.

1. 2-IPM synthase, EC 2.3.3.13
   H2O, water + Acetyl-Coenzyme A + 3-Methyl-2-oxobutanoate -> H+, proton + CoA + 2-Isopropylmalate  (chloroplast)
   Genes: (MAML-4 [AT1G18500]) or (IMS1 [AT1G74040])

2. 3-IPM dehydratase, EC 4.2.1.33
   2-Isopropylmalate -> H2O, water + 2-Isopropylmaleate  (chloroplast)
   Genes: (AT2G43090 and IIL1 [AT4G13430]) or (IPMI2 [AT2G43100] and IIL1 [AT4G13430]) or (IPMI1 [AT3G58990] and IIL1 [AT4G13430])

3. 3-IPM dehydratase, EC 4.2.1.33
   H2O, water + 2-Isopropylmaleate -> 3-Isopropylmalate  (chloroplast)
   Genes: (AT2G43090 and IIL1 [AT4G13430]) or (IPMI2 [AT2G43100] and IIL1 [AT4G13430]) or (IPMI1 [AT3G58990] and IIL1 [AT4G13430])

4. 3-IPM dehydrogenase, EC 1.1.1.85
   NAD+ + 3-Isopropylmalate -> H+, proton + NADH + 2-Isopropyl-3-oxosuccinate  (chloroplast)
   Genes: (IMD2 [AT1G80560]) or (IMD1 [AT5G14200]) or (IMD3 [AT1G31180])

5. spontaneous
   H+, proton + 2-Isopropyl-3-oxosuccinate -> CO2, carbon dioxide + 4-Methyl-2-oxopentanoate  (chloroplast)

6. B.-chain-aa transaminase, EC 2.6.1.42
   Glutamate + 4-Methyl-2-oxopentanoate <-> alpha-Ketoglutarate, 2-Oxoglutarate + Leucine  (chloroplast)
   Genes: (BCAT3 [AT3G49680]) or (BCAT-2 [AT1G10070]) or (ATBCAT-5 [AT5G65780]) or (BCAT7 [AT1G50090])